One subsystem of AGORA2 Streptococcus mutans TCI 278, a genome-scale metabolic model of Streptococcus mutans TCI 278, version 2.01: 7 reactions and 2 genes.

- Fe2+ + Protoporphyrin → 2 proton + Protoheme in the cytosol. Ferrochelatase, Cytosol, encoded by KC5_RS0108965.
- L-Glutamate 1-semialdehyde ⇌ 5-Amino-4-oxopentanoate in the cytosol. glutamate-1-semialdehyde aminotransferase (EC 5.4.3.8), no gene assigned.
- 2 5-Amino-4-oxopentanoate → 2 Water + proton + Porphobilinogen in the cytosol. Porphobilinogen Synthase (EC 4.2.1.24), no gene assigned.
- Water + 4 Porphobilinogen → Hydroxymethylbilane + 4 Ammonium in the cytosol. Hydroxymethylbilane Synthase (EC 2.5.1.61, 4.3.1.8), no gene assigned.
- Hydroxymethylbilane → Water + Uroporphyrinogen III in the cytosol. Uroporphyrinogen-Iii Synthase (EC 4.2.1.75), no gene assigned.
- 4 proton + Uroporphyrinogen III → 4 Carbon dioxide + Coproporphyrinogen III in the cytosol. Uroporphyrinogen Decarboxylase (Uroporphyrinogen Iii) (EC 4.1.1.37), no gene assigned.
- Coproporphyrinogen III + 2 proton + O2 → 2 Carbon dioxide + 2 Water + Protoporphyrinogen IX in the cytosol. Coproporphyrinogen Oxidase (O2 Required) (EC 1.3.3.3), encoded by KC5_RS0106190.

Subsystem: Heme synthesis